Glyoxylate and dicarboxylate metabolism in an organism or community that the file does not name
Subsystem of NP_bin_45_pep (JianfengLiu1/Biohydrogen_GEMs_iMeta), a genome-scale metabolic model of an organism or community that the file does not name. It holds 5 reactions and 5 genes.
The model file names no subsystems; reactions are grouped by the subsystem or pathway that their identifiers have in BiGG, VMH, KEGG or MetaCyc, so a group may be only a fragment of its pathway.

- 4 Hydroxy 2 oxoglutarate <=> Glyoxylate + Pyruvate in the cytosol. 2-dehydro-3-deoxy-phosphogluconate aldolase (EC 4.1.3.16, 4.1.3.42), no gene assigned.
- Glyoxylate + H2O + NAD+ => 2 H+ + NADH + Oxalate in the cytosol. Glyoxylate oxidase, encoded by NP_bin_45_GM000365 or NP_bin_45_GM001713.
- Glycolate + O2 => Glyoxylate + Hydrogen peroxide in the cytosol. Glycolate oxidase (EC 1.1.3.15), encoded by NP_bin_45_GM001901.
- (R)-3-Hydroxybutyryl-CoA <=> Crotonoyl-CoA + H2O in the cytosol. (3R)-3-Hydroxybutanoyl-CoA hydro-lyase (EC 4.2.1.55), encoded by NP_bin_45_GM001382.
- 2-Hydroxy-3-oxopropanoate + H+ + NADPH => (R)-Glycerate + NADP+ in the cytosol. Tartronate semialdehyde reductase (NADP), encoded by NP_bin_45_GM002115.

Genes: NP_bin_45_GM000365, NP_bin_45_GM001713, NP_bin_45_GM001901, NP_bin_45_GM001382, NP_bin_45_GM002115